One subsystem of Gut microbiome atlas model msp_1138, a genome-scale metabolic model of [Clostridium] sp. CAG:628 (metagenomic species pangenome msp_1138): 4 reactions.
The model file names no subsystems; reactions are grouped by the subsystem or pathway that their identifiers have in BiGG, VMH, KEGG or MetaCyc, so a group may be only a fragment of its pathway.

- L-methylmalonyl-CoA ⇌ Succinyl-CoA in the cytosol. (R)-2-Methyl-3-oxopropanoyl-CoA CoA-carbonylmutase (EC 5.4.99.2), no gene assigned.
- ATP + Propionyl-CoA + H2CO3 → ADP + Phosphate + H+ + D-methylmalonyl-CoA in the cytosol. Propanoyl-CoA:carbon-dioxide ligase (ADP-forming) (EC 6.4.1.3), no gene assigned.
- L-methylmalonyl-CoA ⇌ D-methylmalonyl-CoA in the cytosol. (R)-2-Methyl-3-oxopropanoyl-CoA 2-epimerase (EC 5.1.99.1), no gene assigned.
- H2O + NAD + 3-Oxo-2-methylpropanoate → NADH + 2 H+ + Methylmalonate in the cytosol. (S)-Methylmalonate semialdehyde:NAD+ oxidoreductase (EC 1.2.1.3), no gene assigned.

Subsystem: Valine, leucine and isoleucine degradation